AGORA2 Acinetobacter baumannii Naval 18: Citric acid cycle
Organism: Acinetobacter baumannii Naval 18
19 reactions and 22 genes.

reaction | equation | compartment | EC | gene rule | PMID
succinate dehyrdogenase | FADH2 + Ubiquinone-8 <=> FAD + Ubiquinol-8 | cytosol | 1.3.99.1 | (Acinetobacter_baumannii_Naval_18__.RAST.CDS.998 and Acinetobacter_baumannii_Naval_18__.RAST.CDS.999) or Acinetobacter_baumannii_Naval_18__.RAST.CDS.1001 or Acinetobacter_baumannii_Naval_18__.RAST.CDS.1000 | -
3-Carboxy-1-hydroxypropyl-ThPP:lipoamide | 3-Carboxy-1-hydroxypropyl-ThPP + lipoamide <=> S-Succinyldihydrolipoamide + Thiamine diphosphate | cytosol | 1.2.4.2 | 903897.3.1610_11.peg or 903897.3.1611_12.peg or 903897.3.1612_13.peg | -
2-oxoglutarate dehydrogenase | 2-Oxoglutarate + H+ + Thiamine diphosphate => 3-Carboxy-1-hydroxypropyl-ThPP + CO2 | cytosol | 1.2.4.2 | 903897.3.1610_11.peg or 903897.3.1611_12.peg or 903897.3.1612_13.peg | -
aconitase (half-reaction A, Citrate hydro-lyase) | Citrate <=> cis-Aconitate + H2O | cytosol | 4.2.1.3 | Acinetobacter_baumannii_Naval_18__.RAST.CDS.2417 or (Acinetobacter_baumannii_Naval_18__.RAST.CDS.2417 and Acinetobacter_baumannii_Naval_18__.RAST.CDS.3763) | -
aconitase (half-reaction B, Isocitrate hydro-lyase) | cis-Aconitate + H2O <=> Isocitrate | cytosol | 4.2.1.3 | Acinetobacter_baumannii_Naval_18__.RAST.CDS.2417 or (Acinetobacter_baumannii_Naval_18__.RAST.CDS.3763 and Acinetobacter_baumannii_Naval_18__.RAST.CDS.2417) | -
Isocitrate Dehydrogenase (NADP) | Isocitrate + NADP+ => 2-Oxoglutarate + CO2 + NADPH | cytosol | 1.1.1.42 | 903897.3.1857_10.peg or 903897.3.1857_10.peg or 903897.3.1859_7.peg | -
Isocitrate lyase | Isocitrate => glyoxylate + Succinate | cytosol | 4.1.3.1 | 903897.3.3564_41.peg | -
succinate dehydrogenase | FAD + Succinate => FADH2 + Fumarate | cytosol | - | - | -
fumarate reductase | Fumarate + Ubiquinol-8 => Ubiquinone-8 + Succinate | cytosol | 1.3.99.1 | - | -
succinate dehydrogenase (irreversible) | Ubiquinone-8 + Succinate => Fumarate + Ubiquinol-8 | cytosol | 1.3.5.2 | 903897.3.1606_29.peg or 903897.3.1607_33.peg | -
Fumarase | Fumarate + H2O <=> L-malate | cytosol | 4.2.1.2 | 903897.3.2584_36.peg or 903897.3.508_34.peg | -
(S)-Malate:FAD oxidoreductase, irreversible | FAD + L-malate => FADH2 + Oxaloacetate | cytosol | - | Acinetobacter_baumannii_Naval_18__.RAST.CDS.389 | -
citrate synthase | Acetyl-CoA + H2O + Oxaloacetate => Citrate + CoA + H+ | cytosol | 2.3.3.1, 2.3.3.16, 2.3.3.3 | - | -
Oxaloacetate synthase, reversible | Citrate + CoA + H+ <=> Acetyl-CoA + H2O + Oxaloacetate | cytosol | 2.3.3.1, 2.3.3.3, 4.1.3.7 | 903897.3.1604.peg | -
Malate Dehydrogenase | L-malate + NAD+ <=> H+ + NADH + Oxaloacetate | cytosol | 1.1.1.299, 1.1.1.37 | 903897.3.1355_38.peg | -
malic enzyme (NAD) | L-malate + NAD+ => CO2 + NADH + Pyruvate | cytosol | 1.1.1.38 | Acinetobacter_baumannii_Naval_18__.RAST.CDS.3360 | -
succinate dehydrogenase (irreversible) (menaquinone8) | Menaquinone 8 + Succinate => Fumarate + Menaquinol 8 | cytosol | - | 903897.3.1606_29.peg or 903897.3.1607_33.peg | -
succinyl-CoA synthetase (ADP-forming) | ATP + CoA + Succinate <=> ADP + phosphate + Succinyl-CoA | cytosol | 6.2.1.5 | 903897.3.1613_21.peg or 903897.3.1614_20.peg | -
succinyl-CoA:enzyme N6-(dihydrolipoyl)lysine S-succinyltransferase, irreversible | dihydrolipoamide + Succinyl-CoA => S-Succinyldihydrolipoamide + CoA | cytosol | - | 903897.3.1610_11.peg or 903897.3.1611_12.peg or 903897.3.1612_13.peg | -